Arginine biosynthesis - Pseudarthrobacter sp. Fe7
KEGG pathway psfe00220
Organism: Pseudarthrobacter sp. Fe7 (Prokaryotes > Bacteria > Actinomycetota > Pseudarthrobacter)
Derived from the reference map by orthology, which does not show that the pathway is active here.
Only part of this genome's gene assignments is listed here.
Class: Metabolism > Amino acid metabolism

## Reactions
  L-Citrulline + L-Aspartate => N-(L-Arginino)succinate. ATP + L-Citrulline + L-Aspartate <=> AMP + Diphosphate + N-(L-Arginino)succinate (R01954, EC 6.3.4.5). Catalysed by argininosuccinate synthase: NG819_17375.
  L-Glutamine => Ammonia. L-Glutamine + H2O <=> L-Glutamate + Ammonia (R00256, EC 3.5.1.2). Catalysed by phosphoribosylformylglycinamidine synthase subunit PurQ / glutaminase: purQ (NG819_00835).
  Urea => Ammonia + HCO3-. Urea + 2 H2O <=> HCO3- + 2 Ammonia (R13420, EC 3.5.1.5). Catalysed by urease subunit gamma: NG819_02025.
  2-Oxoglutarate => L-Glutamate. L-Alanine + 2-Oxoglutarate <=> Pyruvate + L-Glutamate (R00258, EC 2.6.1.2). Catalysed by alanine-synthesizing transaminase: NG819_03820.
